One subsystem of 2702.191 (emmamglass/Gardnerella_Pangenome), a genome-scale metabolic model of Gardnerella vaginalis: 7 reactions and 6 genes.
The model file names no subsystems; reactions are grouped by the subsystem or pathway that their identifiers have in BiGG, VMH, KEGG or MetaCyc, so a group may be only a fragment of its pathway.
Identifiers like tts:Ththe16_1193 are KEGG genes, often of other species, which seem to stand in for this genome's matching genes.

- ps_BS + H+ ⇌ Phosphatidylethanolamine + CO2 in the cytosol. Phsophatidyl-L-serine carboxy-lyase (EC 4.1.1.65), encoded by tts:Ththe16_1193.
- CTP + 1,2-diacyl-sn-glycerol 3-phosphate ⇌ CDP-diacylglycerol + PPi in the cytosol. CTP:phosphatidate cytidyltransferase (EC 2.7.7.41), encoded by gvg:HMPREF0421_20811.
- Glycerol-3-phosphate + CDP-diacylglycerol ⇌ Phosphatidylglycerophosphate + CMP + H+ in the cytosol. CDPdiacylglycerol:sn-glycerol-3-phosphate 3-phosphatidyltransferase (EC 2.7.8.5), encoded by gvh:HMPREF9231_0710 or gvg:HMPREF0421_20870.
- CDP-diacylglycerol + Phosphatidylglycerol ⇌ Cardiolipin + CMP + H+ in the cytosol. Cdp-Diacylglycerol:Phosphatidylglycerol 3-Phosphatidyltransferase (EC 2.7.8.-), encoded by gvg:HMPREF0421_20814.
- NAD + Glycerol-3-phosphate ⇌ NADH + H+ + Glycerone-phosphate in the cytosol. 1.1.1.8-RXN (EC 1.1.1.94), encoded by gvh:HMPREF9231_1244.
- NADP + Glycerol-3-phosphate ⇌ NADPH + H+ + Glycerone-phosphate in the cytosol. Glycerol-3-Phosphate Dehydrogenase (Nad(P)+)-(Nadp) (EC 1.1.1.94), encoded by gvh:HMPREF9231_1244.
- 2,3-Bis-O-(geranylgeranyl)glycerol 1-phosphate + 8 NADPH + 8 H+ → (2S)-2,3-bis{[(3R,7R,11R)-3,7,11,15-tetramethylhexadecyl]oxy}propyl phosphate + 8 NADP in the cytosol. 2,3-bis-(O-phytany)l-sn-glycerol 1-phosphate:NADP+ oxidoreductase, no gene assigned.

Genes: tts:Ththe16_1193, gvg:HMPREF0421_20811, gvh:HMPREF9231_0710, gvg:HMPREF0421_20870, gvg:HMPREF0421_20814, gvh:HMPREF9231_1244

Subsystem: Glycerophospholipid metabolism